Amino sugar and nucleotide sugar metabolism in Cyanothece sp. (strain PCC 7425 / ATCC 29141)
Subsystem of Path2Models BMID000000140888, a genome-scale metabolic model of Cyanothece sp. (strain PCC 7425 / ATCC 29141). It holds 43 reactions and 66 genes.
The model assigns no subsystems; reactions are grouped by the KEGG pathway of their KEGG reaction, so a group may be only a fragment of its pathway. Arrows are two-way because the pipeline did not curate directions.

- H(+) + GDP-4-dehydro-6-deoxy-alpha-D-mannose(2-) + NADPH <-> GDP-beta-L-fucose(2-) + NADP(+) in the intracellular. GDP-L-fucose:NADP+ 4-oxidoreductase (3,5-epimerizing) (EC 1.1.1.271), encoded by Cyan7425_0212.
- H(+) + UDP-N-acetyl-3-O-(1-carboxylatovinyl)-alpha-D-glucosamine + NADPH <-> NADP(+) + UDP-N-acetyl-alpha-D-muramate in the intracellular. UDP-N-acetylmuramate:NADP+ oxidoreductase (EC 1.1.1.158), encoded by Cyan7425_0898 or MetaCyc_GJDE_711_MONOMER.
- H(+) + NADH(2-) + UDP-N-acetyl-3-O-(1-carboxylatovinyl)-alpha-D-glucosamine <-> UDP-N-acetyl-alpha-D-muramate + NAD(+) in the intracellular. UDP-N-acetylmuramate:NADP+ oxidoreductase (EC 1.1.1.158), encoded by Cyan7425_0898.
- H2O + UDP-D-glucose(2-) + 2 NAD(+) <-> 3 H(+) + 2 NADH(2-) + UDP-alpha-D-glucuronate(3-) in the intracellular. UDP-glucose:NAD+ 6-oxidoreductase (EC 1.1.1.22), encoded by Cyan7425_3290 or MetaCyc_GJDE_3120_MONOMER.
- H2O + 2 NAD(+) + UDP-N-acetyl-alpha-D-mannosamine <-> 3 H(+) + 2 NADH(2-) + UDP-N-acetyl-alpha-D-mannosaminouronate in the intracellular. UDP-N-acetyl-D-mannosamine:NAD+ 1-oxidoreductase (EC 1.1.1.336), encoded by Cyan7425_3871.
- UDP-alpha-D-galacturonate <-> UDP-alpha-D-glucuronate(3-) in the intracellular. UDP-glucuronate 4-epimerase (EC 5.1.3.6), encoded by Cyan7425_3805.
- H2O + GDP-4-dehydro-6-deoxy-alpha-D-mannose(2-) <-> GDP-alpha-D-mannose in the intracellular. GDP-mannose 4,6-hydro-lyase (GDP-4-dehydro-6-deoxy-D-mannose-forming) (EC 4.2.1.47), encoded by Cyan7425_0211 or Cyan7425_1105 or MetaCyc_GJDE_14_MONOMER.
- H(+) + GTP + alpha-D-mannose 1-phosphate(2-) <-> diphosphate(3-) + GDP-alpha-D-mannose in the intracellular. GTP:alpha-D-mannose-1-phosphate guanylyltransferase (EC 2.7.7.13), encoded by Cyan7425_1501 or Cyan7425_3610 or Cyan7425_3932 or MetaCyc_GJDE_3448_MONOMER.
- H(+) + GDP-alpha-D-mannose + phosphate <-> H(+) + GDP(2-) + alpha-D-mannose 1-phosphate(2-) in the intracellular. GDP:D-mannose-1-phosphate guanylyltransferase (EC 2.7.7.22), encoded by Cyan7425_1501 or Cyan7425_3610 or Cyan7425_3932 or MetaCyc_GJDE_3448_MONOMER.
- alpha-D-mannose 1-phosphate(2-) <-> D-mannopyranose 6-phosphate(2-) in the intracellular. D-mannose 6-phosphate 1,6-phosphomutase (EC 5.4.2.8), encoded by Cyan7425_1501 or MetaCyc_GJDE_1187_MONOMER.
- beta-D-fructofuranose 6-phosphate(2-) <-> D-mannopyranose 6-phosphate(2-) in the intracellular. D-mannose-6-phosphate aldose-ketose-isomerase (EC 5.3.1.8), encoded by Cyan7425_3828 or MetaCyc_GJDE_3667_MONOMER.
- H(+) + diphosphate(3-) + CDP-D-glucose(2-) <-> H(+) + CTP(3-) + alpha-D-glucose 1-phosphate(2-) in the intracellular. CTP:alpha-D-glucose-1-phosphate cytidylyltransferase (EC 2.7.7.33), encoded by Cyan7425_2156 or Cyan7425_5185 or MetaCyc_GJDE_1978_MONOMER or MetaCyc_GJDE_5031_MONOMER.
- H(+) + diphosphate(3-) + CMP-N-acetyl-beta-neuraminate <-> N-acetylneuraminate + CTP(3-) in the intracellular. CTP:N-acetylneuraminate cytidylyltransferase (EC 2.7.7.43), encoded by Cyan7425_4941.
- H2O + N-acetyl-alpha-D-mannosamine + phosphoenolpyruvate <-> N-acetylneuraminate + phosphate in the intracellular. phosphoenolpyruvate:N-acetyl-D-mannosamine C-(1-carboxyvinyl)transferase (phosphate-hydrolysing, 2-carboxy-2-oxoethyl-forming) (EC 2.5.1.56, 4.1.3.19), encoded by Cyan7425_4942.
- H(+) + diphosphate(3-) + CMP-N-glycoloyl-beta-neuraminate(2-) <-> N-glycoloylneuraminate + CTP(3-) in the intracellular. CTP:N-glycoloylneuraminate cytidylyltransferase (EC 2.7.7.43), encoded by Cyan7425_4941.
- alpha-D-glucose 6-phosphate(2-) <-> alpha-D-glucose 1-phosphate(2-) in the intracellular. alpha-D-Glucose 1-phosphate 1,6-phosphomutase (EC 5.4.2.10, 5.4.2.2, 5.4.2.5, 5.4.2.6, 5.4.2.8), encoded by Cyan7425_0424 or MetaCyc_GJDE_229_MONOMER or MetaCyc_GJDE_2045_MONOMER.
- alpha-D-galactose 1-phosphate(2-) + UDP-D-glucose(2-) <-> alpha-D-glucose 1-phosphate(2-) + UDP-alpha-D-galactose in the intracellular. UDP-glucose:alpha-D-galactose-1-phosphate uridylyltransferase (EC 2.7.7.12), encoded by Cyan7425_2147 or MetaCyc_GJDE_1969_MONOMER.
- H(+) + ATP + alpha-D-glucose 1-phosphate(2-) <-> diphosphate(3-) + ADP-D-glucose in the intracellular. ATP:alpha-D-glucose-1-phosphate adenylyltransferase (EC 2.7.7.27), encoded by Cyan7425_4763 or MetaCyc_GJDE_4610_MONOMER.
- H(+) + diphosphate(3-) + UDP-N-acetyl-alpha-D-glucosamine(2-) <-> H(+) + UTP (3-) + N-acetyl-alpha-D-glucosamine 1-phosphate(2-) in the intracellular. UTP:N-acetyl-alpha-D-glucosamine-1-phosphate uridylyltransferase (EC 2.7.7.23), encoded by Cyan7425_2448 or MetaCyc_GJDE_2272_MONOMER.
- H(+) + CoA + N-acetyl-alpha-D-glucosamine 1-phosphate(2-) <-> acetyl-CoA(4-) + alpha-D-glucosamine 1-phosphate(1-) in the intracellular. Acetyl-CoA:D-glucosamine-1-phosphate N-acetyltransferase (EC 2.3.1.157), encoded by Cyan7425_2448 or MetaCyc_GJDE_2272_MONOMER.
- H(+) + CoA + N-acetyl-D-glucosamine 6-phosphate <-> acetyl-CoA(4-) + 2-ammonio-2-deoxy-D-glucopyranose 6-phosphate(1-) in the intracellular. acetyl-CoA:D-glucosamine-6-phosphate N-acetyltransferase (EC 2.3.1.4), encoded by Cyan7425_4290.
- L-glutamine zwitterion + beta-D-fructofuranose 6-phosphate(2-) <-> 2-ammonio-2-deoxy-D-glucopyranose 6-phosphate(1-) + L-glutamate in the intracellular. L-glutamine:D-fructose-6-phosphate isomerase (deaminating) (EC 2.6.1.16), encoded by Cyan7425_2634 or Cyan7425_4894 or MetaCyc_GJDE_2464_MONOMER.
- H2O + N-acetyl-D-glucosamine 6-phosphate <-> acetate + 2-ammonio-2-deoxy-D-glucopyranose 6-phosphate(1-) in the intracellular. N-Acetyl-D-glucosamine-6-phosphate amidohydrolase (EC 3.5.1.25), encoded by Cyan7425_4290 or MetaCyc_GJDE_4135_MONOMER.
- alpha-D-glucosamine 1-phosphate(1-) <-> 2-ammonio-2-deoxy-D-glucopyranose 6-phosphate(1-) in the intracellular. D-Glucosamine 1-phosphate 1,6-phosphomutase (EC 5.4.2.10, 5.4.2.2), encoded by Cyan7425_1371 or MetaCyc_GJDE_1187_MONOMER.
- H2O + 2-ammonio-2-deoxy-D-glucopyranose 6-phosphate(1-) <-> NH4(+) + beta-D-fructofuranose 6-phosphate(2-) in the intracellular. D-glucosamine-6-phosphate aminohydrolase (ketol isomerizing) (EC 3.5.99.6), encoded by Cyan7425_2634 or Cyan7425_4894 or MetaCyc_GJDE_2538_MONOMER.
- beta-D-fructofuranose 6-phosphate(2-) <-> alpha-D-glucose 6-phosphate(2-) in the intracellular. alpha-D-Glucose 6-phosphate ketol-isomerase (EC 5.3.1.9), encoded by Cyan7425_0747 or MetaCyc_GJDE_559_MONOMER.
- H(+) + alpha-D-glucose 6-phosphate(2-) + ADP <-> ATP + alpha-D-glucose in the intracellular. ATP:alpha-D-glucose 6-phosphotransferase (EC 2.7.1.1, 2.7.1.2), encoded by Cyan7425_0624 or Cyan7425_2550.
- an oligophosphate + alpha-D-glucose <-> an oligophosphate + alpha-D-glucose 6-phosphate(2-) in the intracellular. Polyphosphate:D-glucose 6-phosphotransferase (EC 2.7.1.63), encoded by Cyan7425_0624 or Cyan7425_2550.
- H(+) + ADP + beta-D-fructofuranose 6-phosphate(2-) <-> beta-D-fructofuranose + ATP in the intracellular. ATP:D-fructose 6-phosphotransferase (EC 2.7.1.1, 2.7.1.4), encoded by Cyan7425_1030.
- H(+) + diphosphate(3-) + UDP-alpha-D-galactose <-> H(+) + UTP (3-) + alpha-D-galactose 1-phosphate(2-) in the intracellular. UTP:alpha-D-galactose-1-phosphate uridylyltransferase (EC 2.7.7.10), encoded by Cyan7425_2147.
- H(+) + alpha-D-galactose 1-phosphate(2-) + ADP <-> ATP + D-galactopyranose in the intracellular. ATP:D-galactose 1-phosphotransferase (EC 2.7.1.6), encoded by Cyan7425_2152.
- H(+) + diphosphate(3-) + UDP-D-glucose(2-) <-> H(+) + UTP (3-) + alpha-D-glucose 1-phosphate(2-) in the intracellular. UTP:alpha-D-glucose-1-phosphate uridylyltransferase (EC 2.7.7.9), encoded by MetaCyc_GJDE_4142_MONOMER.
- UDP-D-glucose(2-) <-> UDP-alpha-D-galactose in the intracellular. UDP-glucose 4-epimerase (EC 5.1.3.2), encoded by Cyan7425_2170 or Cyan7425_2184 or Cyan7425_3795 or Cyan7425_4827 or MetaCyc_GJDE_3634_MONOMER or MetaCyc_GJDE_4674_MONOMER.
- H2O + UDP-N-acetyl-alpha-D-glucosamine(2-) <-> H(+) + UDP + N-acetyl-alpha-D-mannosamine in the intracellular. UDP-N-acetyl-D-glucosamine 2-epimerase (EC 3.2.1.-, 3.2.1.183, 5.1.3.14), encoded by Cyan7425_1542.
- H(+) + N-acetyl-D-mannosamine-6-phosphate + ADP <-> ATP + N-acetyl-alpha-D-mannosamine in the intracellular. ATP:N-acyl-D-mannosamine 6-phosphotransferase (EC 2.7.1.59, 2.7.1.60), encoded by MetaCyc_GJDE_2376_MONOMER.
- H2O + UDP-alpha-D-6-sulfoquinovose <-> UDP-D-glucose(2-) + HSO(3)(-) in the intracellular. UDP-6-sulfo-6-deoxyglucose sulfohydrolase (EC 3.13.1.1), encoded by Cyan7425_3915.
- UDP-N-acetyl-alpha-D-glucosamine(2-) <-> UDP-N-acetyl-alpha-D-mannosamine in the intracellular. UDP-N-acetyl-D-glucosamine 2-epimerase (EC 5.1.3.14), encoded by Cyan7425_1542 or MetaCyc_GJDE_1361_MONOMER.
- UDP-N-acetyl-alpha-D-glucosamine(2-) + phosphoenolpyruvate <-> UDP-N-acetyl-3-O-(1-carboxylatovinyl)-alpha-D-glucosamine + phosphate in the intracellular. Phosphoenolpyruvate:UDP-N-acetyl-D-glucosamine 1-carboxyvinyl-transferase (EC 2.5.1.7), encoded by Cyan7425_2559 or MetaCyc_GJDE_2386_MONOMER.
- N-acetyl-D-glucosamine 6-phosphate <-> N-acetyl-D-mannosamine-6-phosphate in the intracellular. N-Acetyl-D-glucosamine 6-phosphate 2-epimerase (EC 5.1.3.9), encoded by Cyan7425_1322 or MetaCyc_GJDE_1139_MONOMER.
- N-acetyl-D-mannosamine-6-phosphate + H2O + phosphoenolpyruvate <-> N-acetylneuraminate-9-phosphate + phosphate in the intracellular. phosphoenolpyruvate:N-acetyl-D-mannosamine-6-phosphate C-(1-carboxyvinyl)transferase (phosphate-hydrolysing, 2-carboxy-2-oxoethyl-forming) (EC 2.5.1.56, 2.5.1.57), encoded by Cyan7425_4942.
- (R)-lactate + N-acetyl-D-glucosamine 6-phosphate <-> N-acetyl-beta-muramate 6-phosphate + H2O in the intracellular. N-acetylmuramate 6-phosphate hydro-lyase (N-acetyl-D-glucosamine 6-phosphate forming) (EC 4.2.1.126), encoded by Cyan7425_0916 or MetaCyc_GJDE_730_MONOMER.
- CDP-3,6-dideoxy-D-mannose(2-) <-> CDP-3,6-dideoxy-D-glucose(2-) in the intracellular. CDP-3,6-dideoxy-D-glucose 2-epimerase (EC 5.1.3.10), encoded by Cyan7425_0420 or Cyan7425_0423 or Cyan7425_1267.
- N,N'-diacetylchitobiose + H2O <-> 2 N-acetyl-D-glucosamine in the intracellular. chitobiose N-acetylglucosaminohydrolase (EC 3.2.1.52), encoded by MetaCyc_GJDE_652_MONOMER.

Genes: Cyan7425_0747, MetaCyc_GJDE_559_MONOMER, Cyan7425_0424, MetaCyc_GJDE_229_MONOMER, MetaCyc_GJDE_2045_MONOMER, Cyan7425_0624, Cyan7425_2550, Cyan7425_3290, MetaCyc_GJDE_3120_MONOMER, Cyan7425_1030, Cyan7425_3828, MetaCyc_GJDE_3667_MONOMER, Cyan7425_1501, MetaCyc_GJDE_1187_MONOMER, Cyan7425_0212, Cyan7425_0211, Cyan7425_1105, MetaCyc_GJDE_14_MONOMER, Cyan7425_3610, Cyan7425_3932, MetaCyc_GJDE_3448_MONOMER, Cyan7425_2170, Cyan7425_2184, Cyan7425_3795, Cyan7425_4827, MetaCyc_GJDE_3634_MONOMER, MetaCyc_GJDE_4674_MONOMER, Cyan7425_2147, MetaCyc_GJDE_1969_MONOMER, Cyan7425_2152, Cyan7425_2634, Cyan7425_4894, MetaCyc_GJDE_2464_MONOMER, Cyan7425_2156, Cyan7425_5185, MetaCyc_GJDE_1978_MONOMER, MetaCyc_GJDE_5031_MONOMER, Cyan7425_3805, Cyan7425_4763, MetaCyc_GJDE_4610_MONOMER, Cyan7425_2448, MetaCyc_GJDE_2272_MONOMER, Cyan7425_1542, Cyan7425_4941, Cyan7425_4290, MetaCyc_GJDE_4135_MONOMER, Cyan7425_1371, Cyan7425_3915, MetaCyc_GJDE_1361_MONOMER, Cyan7425_3871, Cyan7425_2559, MetaCyc_GJDE_2386_MONOMER, Cyan7425_0898, MetaCyc_GJDE_711_MONOMER, Cyan7425_4942, Cyan7425_1322, MetaCyc_GJDE_1139_MONOMER, Cyan7425_0916, MetaCyc_GJDE_730_MONOMER, Cyan7425_0420, Cyan7425_0423, Cyan7425_1267, MetaCyc_GJDE_2538_MONOMER, MetaCyc_GJDE_652_MONOMER, MetaCyc_GJDE_2376_MONOMER, MetaCyc_GJDE_4142_MONOMER